One subsystem of Generated from BioCyc Pathway/Genome Database (streppneumo/isp), a genome-scale metabolic model of an organism or community that the file does not name: 4 reactions.
The model file names no subsystems; reactions are grouped by the subsystem or pathway that their identifiers have in BiGG, VMH, KEGG or MetaCyc, so a group may be only a fragment of its pathway.

- H+: H + alpha-D-glucose 1-phosphate: C6H11O9P + dTTP: C10H13N2O14P3 -> dTDP-alpha-D-glucose: C16H24N2O16P2 + diphosphate: HO7P2 in the CCO-CYTOSOL. dTTP:alpha-D-glucose-1-phosphate thymidylyltransferase, no gene assigned.
- dTDP-alpha-D-glucose: C16H24N2O16P2 -> H2O: H2O + dTDP-4-dehydro-6-deoxy-alpha-D-glucose: C16H22N2O15P2 in the CCO-CYTOSOL. dTDPglucose 4,6-hydro-lyase, no gene assigned.
- dTDP-4-dehydro-6-deoxy-alpha-D-glucose: C16H22N2O15P2 -> dTDP-4-dehydro-6-deoxy-beta-L-mannose: C16H22N2O15P2 in the CCO-CYTOSOL. dTDP-4-dehydro-6-deoxy-D-glucose 3,5-epimerase, no gene assigned.
- dTDP-4-dehydro-6-deoxy-beta-L-mannose: C16H22N2O15P2 + NADPH: C21H26N7O17P3 + H+: H -> dTDP-6-deoxy-beta-L-mannose: C16H24N2O15P2 + NADP+: C21H25N7O17P3 in the CCO-CYTOSOL. dTDP-6-deoxy-L-mannose:NADP+ 4-oxidoreductase, no gene assigned.

Subsystem: dTDP-L-rhamnose biosynthesis